Gut microbiome atlas model msp_0157: Reactions with no subsystem (part 1 of 4)
Organism: Klebsiella aerogenes (metagenomic species pangenome msp_0157)
644 reactions.

1. Ferrocytochrome-c:hydrogen-peroxide oxidoreductase (rxn00014), EC 1.11.1.5
   H2O2 + 2 H+ + 2 Cytochrome c2+ -> 2 H2O + 2 Cytochrome c3+  (cytosol)

2. CoA:NAD+ oxidoreductase (rxn00067), EC 1.8.1.14
   NADH + H+ + CoA-disulfide -> NAD + 2 CoA  (cytosol)

3. Triphosphate phosphohydrolase (rxn00106), EC 3.6.1.25, 3.6.1.1
   Phosphate + PPi -> H2O + Triphosphate  (cytosol)

4. ATP:polyphosphate phosphotransferase (rxn00104), EC 2.7.4.1
   ADP + H+ + Triphosphate -> ATP + PPi  (cytosol)

5. adenylate kinase (Inorganic triphosphate) (rxn10052), EC 2.7.4.3
   AMP + H+ + Triphosphate <-> ADP + PPi  (cytosol)

6. (S)-Lactate adenylohydrolase (rxn00135), EC 3.6.1.29
   H2O + P1,P2-Bis(5'-adenosyl) triphosphate <-> ADP + AMP  (cytosol)

7. Adenosine 3',5'-bisphosphate 3'(2')-phosphohydrolase (rxn00137), EC 3.1.3.7
   H2O + Adenosine 3-5-bisphosphate -> Phosphate + AMP + H+  (cytosol)

8. S-Adenosyl-L-homocysteine aminohydrolase (rxn00142), EC 3.5.4.28
   NH3 + S-Inosyl-L-homocysteine -> H2O + S-Adenosyl-homocysteine + H+  (cytosol)

9. S-adenosyl-L-methionine:cobalt-factor-II C20-methyltransferase (rxn04046), EC 2.1.1.151
   S-Adenosyl-L-methionine + Cobalt-precorrin 2 <-> S-Adenosyl-homocysteine + H+ + Cobalt-precorrin 3  (cytosol)

10. uroporphyrinogen methyltransferase (rxn09557), EC 2.1.1.107
   2 S-Adenosyl-L-methionine + UroporphyrinogenIII <-> 2 S-Adenosyl-homocysteine + 4 H+ + Sirohydrochlorin  (cytosol)

11. sirohydrochlorin ferrochelatase (rxn12221)
   Fe2+ + Sirohydrochlorin <-> 2 H+ + Siroheme  (cytosol)

12. Biomass_Bacteria
   54.613 H2O + 59.98 ATP + 0.001787 NAD + 4.5e-05 NADH + 0.000335 NADPH + 0.000112 NADP + 0.000168 CoA + 0.01128 NH3 + 0.000223 FAD + 0.000223 Pyridoxal phosphate + 0.000223 S-Adenosyl-L-methionine + 0.000279 Acetyl-CoA + 0.2557 L-Glutamate + 0.000223 Heme + 0.003008 Mn2+ + 0.5953 Glycine + 0.003008 Zn2+ + 0.4991 L-Alanine + 0.2091 GTP + 0.3334 L-Lysine + 0.2342 L-Aspartate + 0.000223 GSH + 0.00376 Sulfate + 0.2874 L-Arginine + 0.1298 CTP + 0.2557 L-Glutamine + 0.2097 L-Serine + 0.000223 TPP + 0.003008 Cu2+ + 0.1493 L-Methionine + 0.1401 UTP + 0.004512 Ca2+ + 0.05523 L-Tryptophan + 0.18 L-Phenylalanine + 0.134 L-Tyrosine + 3.1e-05 Malonyl-CoA + 9.8e-05 Succinyl-CoA + 0.08899 L-Cysteine + 0.000223 Tetrahydrofolate + 0.004512 Cl- + 0.4378 L-Leucine + 0.02481 dATP + 0.03327 Putrescine + 0.0921 L-Histidine + 0.000223 5-10-Methylenetetrahydrofolate + 0.2148 L-Proline + 0.2342 L-Asparagine + 0.003008 Co2+ + 0.4119 L-Valine + 0.2465 L-Threonine + 0.000223 10-Formyltetrahydrofolate + 0.000223 Chorismate + 0.000223 Riboflavin + 0.02561 dGTP + 0.007519 Mg + 0.006744 Spermidine + 0.2823 L-Isoleucine + 0.000223 5-Methyltetrahydrofolate + 0.02561 dCTP + 0.02481 TTP + 0.000223 Siroheme + 5.5e-05 Bactoprenyl diphosphate + 0.006767 Fe2+ + 0.006767 fe3 + 0.001345 two linked disacharide tripeptide murein units (uncrosslinked, middle of chain) + 0.000605 two disacharide linked murein units, tripeptide crosslinked tetrapeptide (A2pm->D-ala) (middle of chain) + 0.005381 two linked disacharide tetrapeptide murein units (uncrosslinked, middle of chain) + 0.005448 two disacharide linked murein units, tetrapeptide corsslinked tetrapeptide (A2pm->D-ala) (middle of chain) + 0.000673 three disacharide linked murein units (tetrapeptide crosslinked tetrapeptide (A2pm->D-ala) & tetrapeptide corsslinked tetrapeptide (A2pm->D-ala)) (middle of chain) -> 59.81 ADP + 58.8062 Phosphate + 0.7498 PPi + 59.81 H+ + Biomass  (cytosol)

13. Acetyl-CoA:glycine C-acetyltransferase (rxn00273), EC 2.3.1.29
   CoA + 2-Amino-acetoacetate -> Acetyl-CoA + Glycine  (cytosol)

14. Acetyl-CoA:maltose O-acetyltransferase (rxn01133), EC 2.3.1.79
   Acetyl-CoA + Maltose -> CoA + Acetyl-maltose  (cytosol)

15. Acetyl-CoA:kanamycin-B N6'-acetyltransferase (rxn01379), EC 2.3.1.82
   Acetyl-CoA + Bekanamycin -> CoA + H+ + N6'-Acetylkanamycin-B  (cytosol)

16. Acetyl-CoA:chloramphenicol O3-acetyltransferase (rxn02199), EC 2.3.1.28
   Acetyl-CoA + Chloramphenicol -> CoA + Chloramphenicol 3-acetate  (cytosol)

17. KAS8 (rxn05291), EC 2.3.1.41
   14 NADPH + Acetyl-CoA + 20 H+ + 7 Malonyl-CoA -> 6 H2O + 14 NADP + 8 CoA + 7 CO2 + Palmitate  (cytosol)

18. b-ketoacyl synthetase (n-C14:0) (rxn05744), EC 2.3.1.41
   12 NADPH + Acetyl-CoA + 17 H+ + 6 Malonyl-CoA -> 5 H2O + 12 NADP + 7 CoA + 6 CO2 + Myristic acid  (cytosol)

19. Acyl-CoA:acetate CoA-transferase (rxn05833), EC 2.8.3.8
   Acetate + Acyl-CoA <-> Acetyl-CoA + Alkanate  (cytosol)

20. Acyl-CoA:beta-D-galactoside 6-acetyltransferase (rxn06190), EC 2.3.1.18
   Acetyl-CoA + beta-D-Galactoside -> CoA + 6-Acetyl-beta-D-galactoside  (cytosol)

21. Acetyl-CoA:carbon-dioxide ligase (ADP-forming) (rxn06673), EC 6.4.1.2
   Acetyl-CoA + Carboxybiotin-carboxyl-carrier protein -> Malonyl-CoA + Holo-[carboxylase]  (cytosol)

22. KAS1 (rxn05274), EC 2.3.1.41
   10 NADPH + 14 H+ + 5 Malonyl-CoA + Isobutyryl-CoA -> 4 H2O + 10 NADP + 6 CoA + 5 CO2 + fa1  (cytosol)

23. FACOAL140(ISO) (rxn05247), EC 6.2.1.3
   ATP + CoA + H+ + fa1 -> PPi + AMP + fa1coa  (cytosol)

24. G3POA_BS (rxn05269), EC 2.3.1.15
   Glycerol-3-phosphate + 0.1 Palmitoyl-CoA + 0.03 strcoa + 0.03 Myristoyl-CoA + 0.07 fa11coa + 0.17 fa12coa + 0.01 fa1coa + 0.2 fa3coa + 0.34 fa4coa + 0.05 fa6coa <-> CoA + 0.01 1ag3p_BS  (cytosol)

25. glycerol-3-phosphate O-acyltransferase (rxn10410), EC 2.3.1.15
   Glycerol-3-phosphate + 0.1 Palmitoyl-CoA + 0.03 strcoa + 0.03 Myristoyl-CoA + 0.07 Iso-C17:0 CoA + 0.17 Anteiso-C17:0 CoA + 0.01 Iso-C14:0 CoA + 0.2 Iso-C15:0 CoA + 0.34 Anteiso-C15:0 CoA + 0.05 Iso-C16:0 CoA <-> CoA + 0.01 1ag3p_BS  (cytosol)

26. isotetradecanoyl-glycerol-3-phosphate O-acyltransferase (rxn10207), EC 2.3.1.15
   Glycerol-3-phosphate + fa1coa -> CoA + 1-isotetradecanoyl-sn-glycerol 3-phosphate  (cytosol)

27. isotetradecanoyl-1-acylglycerol-3-phosphate O-acyltransferase (rxn10216), EC 2.3.1.51
   fa1coa + 1-isotetradecanoyl-sn-glycerol 3-phosphate -> CoA + 1,2-diisotetradecanoyl-sn-glycerol 3-phosphate  (cytosol)

28. isotetradecanoyl-phosphatidate cytidylyltransferase (rxn10222), EC 2.7.7.41
   CTP + 1,2-diisotetradecanoyl-sn-glycerol 3-phosphate <-> PPi + CDP-1,2-diisotetradecanoylglycerol  (cytosol)

29. isotetradecanoyl-CDPdiacylglycerol-serine O-phosphatidyltransferase (rxn10228), EC 2.7.8.8
   L-Serine + CDP-1,2-diisotetradecanoylglycerol -> CMP + H+ + Diisotetradecanoylphosphatidylserine  (cytosol)

30. isotetradecanoyl-CDPdiacylglycerol:sn-glycerol-3-phosphate 3-phosphatidyltransferase (rxn10261), EC 2.7.8.5
   Glycerol-3-phosphate + CDP-1,2-diisotetradecanoylglycerol -> CMP + Diisotetradecanoylphosphatidylglycerophosphate  (cytosol)

31. isotetradecanoyl-Phosphatidylglycerophosphate phosphohydrolase (rxn10267), EC 3.1.3.27
   H2O + Diisotetradecanoylphosphatidylglycerophosphate -> Phosphate + H+ + Diisotetradecanoylphosphatidylglycerol  (cytosol)

32. fatty-acid--CoA ligase (Iso-C14:0) (rxn10404), EC 6.2.1.3
   ATP + CoA + H+ + fa1 -> PPi + AMP + Iso-C14:0 CoA  (cytosol)

33. KAS11 (rxn05275), EC 2.3.1.41
   12 NADPH + 17 H+ + 6 Malonyl-CoA + Isovaleryl-CoA -> 5 H2O + 12 NADP + 7 CoA + 6 CO2 + fa11  (cytosol)

34. FACOAL170(ISO) (rxn05252), EC 6.2.1.3
   ATP + CoA + H+ + fa11 -> PPi + AMP + fa11coa  (cytosol)

35. isoheptadecanoyl-glycerol-3-phosphate O-acyltransferase (rxn10205), EC 2.3.1.15
   Glycerol-3-phosphate + fa11coa -> CoA + 1-isoheptadecanoyl-sn-glycerol 3-phosphate  (cytosol)

36. isoheptadecanoyl-1-acylglycerol-3-phosphate O-acyltransferase (rxn10214), EC 2.3.1.51
   fa11coa + 1-isoheptadecanoyl-sn-glycerol 3-phosphate -> CoA + 1,2-diisoheptadecanoyl-sn-glycerol 3-phosphate  (cytosol)

37. isoheptadecanoyl-phosphatidate cytidylyltransferase (rxn10220), EC 2.7.7.41
   CTP + 1,2-diisoheptadecanoyl-sn-glycerol 3-phosphate <-> PPi + CDP-1,2-diisoheptadecanoylglycerol  (cytosol)

38. isoheptadecanoyl-CDPdiacylglycerol-serine O-phosphatidyltransferase (rxn10226), EC 2.7.8.8
   L-Serine + CDP-1,2-diisoheptadecanoylglycerol -> CMP + H+ + Diisoheptadecanoylphosphatidylserine  (cytosol)

39. isoheptadecanoyl-CDPdiacylglycerol:sn-glycerol-3-phosphate 3-phosphatidyltransferase (rxn10259), EC 2.7.8.5
   Glycerol-3-phosphate + CDP-1,2-diisoheptadecanoylglycerol -> CMP + Diisoheptadecanoylphosphatidylglycerophosphate  (cytosol)

40. isoheptadecanoyl-Phosphatidylglycerophosphate phosphohydrolase (rxn10265), EC 3.1.3.27
   H2O + Diisoheptadecanoylphosphatidylglycerophosphate -> Phosphate + H+ + Diisoheptadecanoylphosphatidylglycerol  (cytosol)

41. fatty-acid--CoA ligase (Iso-C17:0) (rxn10409), EC 6.2.1.3
   ATP + CoA + H+ + fa11 -> PPi + AMP + Iso-C17:0 CoA  (cytosol)

42. KAS12 (rxn05276), EC 2.3.1.41
   12 NADPH + 17 H+ + 6 Malonyl-CoA + 2-Methylbutyryl-CoA -> 5 H2O + 12 NADP + 7 CoA + 6 CO2 + fa12  (cytosol)

43. FACOAL170(anteiso) (rxn05251), EC 6.2.1.3
   ATP + CoA + H+ + fa12 -> PPi + AMP + fa12coa  (cytosol)

44. anteisoheptadecanoyl-glycerol-3-phosphate O-acyltransferase (rxn10206), EC 2.3.1.15
   Glycerol-3-phosphate + fa12coa -> CoA + 1-anteisoheptadecanoyl-sn-glycerol 3-phosphate  (cytosol)

45. anteisoheptadecanoyl-1-acylglycerol-3-phosphate O-acyltransferase (rxn10215), EC 2.3.1.51
   fa12coa + 1-anteisoheptadecanoyl-sn-glycerol 3-phosphate -> CoA + 1,2-dianteisoheptadecanoyl-sn-glycerol 3-phosphate  (cytosol)

46. anteisoheptadecanoyl-phosphatidate cytidylyltransferase (rxn10221), EC 2.7.7.41
   CTP + 1,2-dianteisoheptadecanoyl-sn-glycerol 3-phosphate <-> PPi + CDP-1,2-dianteisoheptadecanoylglycerol  (cytosol)

47. anteisoheptadecanoyl-CDPdiacylglycerol-serine O-phosphatidyltransferase (rxn10227), EC 2.7.8.8
   L-Serine + CDP-1,2-dianteisoheptadecanoylglycerol -> CMP + H+ + Dianteisoheptadecanoylphosphatidylserine  (cytosol)

48. anteisoheptadecanoyl-CDPdiacylglycerol:sn-glycerol-3-phosphate 3-phosphatidyltransferase (rxn10260), EC 2.7.8.5
   Glycerol-3-phosphate + CDP-1,2-dianteisoheptadecanoylglycerol -> CMP + Dianteisoheptadecanoylphosphatidylglycerophosphate  (cytosol)

49. anteisoheptadecanoyl-Phosphatidylglycerophosphate phosphohydrolase (rxn10266), EC 3.1.3.27
   H2O + Dianteisoheptadecanoylphosphatidylglycerophosphate -> Phosphate + H+ + Dianteisoheptadecanoylphosphatidylglycerol  (cytosol)

50. fatty-acid--CoA ligase (anteiso-C17:0) (rxn10408), EC 6.2.1.3
   ATP + CoA + H+ + fa12 -> PPi + AMP + Anteiso-C17:0 CoA  (cytosol)

51. KAS3 (rxn05278), EC 2.3.1.41
   10 NADPH + 14 H+ + 5 Malonyl-CoA + Isovaleryl-CoA -> 4 H2O + 10 NADP + 6 CoA + 5 CO2 + fa3  (cytosol)

52. FACOAL150(ISO) (rxn05249), EC 6.2.1.3
   ATP + CoA + H+ + fa3 -> PPi + AMP + fa3coa  (cytosol)

53. isopentadecanoyl-glycerol-3-phosphate O-acyltransferase (rxn10208), EC 2.3.1.15
   Glycerol-3-phosphate + fa3coa -> CoA + 1-isopentadecanoyl-sn-glycerol 3-phosphate  (cytosol)

54. isopentadecanoyl-1-acylglycerol-3-phosphate O-acyltransferase (rxn10217), EC 2.3.1.51
   fa3coa + 1-isopentadecanoyl-sn-glycerol 3-phosphate -> CoA + 1,2-diisopentadecanoyl-sn-glycerol 3-phosphate  (cytosol)

55. isopentadecanoyl-phosphatidate cytidylyltransferase (rxn10223), EC 2.7.7.41
   CTP + 1,2-diisopentadecanoyl-sn-glycerol 3-phosphate <-> PPi + CDP-1,2-diisopentadecanoylglycerol  (cytosol)

56. isopentadecanoyl-CDPdiacylglycerol-serine O-phosphatidyltransferase (rxn10229), EC 2.7.8.8
   L-Serine + CDP-1,2-diisopentadecanoylglycerol -> CMP + H+ + Diisopentadecanoylphosphatidylserine  (cytosol)

57. isopentadecanoyl-CDPdiacylglycerol:sn-glycerol-3-phosphate 3-phosphatidyltransferase (rxn10262), EC 2.7.8.5
   Glycerol-3-phosphate + CDP-1,2-diisopentadecanoylglycerol -> CMP + Diisopentadecanoylphosphatidylglycerophosphate  (cytosol)

58. isopentadecanoyl-Phosphatidylglycerophosphate phosphohydrolase (rxn10268), EC 3.1.3.27
   H2O + Diisopentadecanoylphosphatidylglycerophosphate -> Phosphate + H+ + Diisopentadecanoylphosphatidylglycerol  (cytosol)

59. fatty-acid--CoA ligase (Iso-C15:0) (rxn10406), EC 6.2.1.3
   ATP + CoA + H+ + fa3 -> PPi + AMP + Iso-C15:0 CoA  (cytosol)

60. KAS4 (rxn05279), EC 2.3.1.41
   10 NADPH + 14 H+ + 5 Malonyl-CoA + 2-Methylbutyryl-CoA -> 4 H2O + 10 NADP + 6 CoA + 5 CO2 + fa4  (cytosol)

61. FACOAL150(anteiso) (rxn05248), EC 6.2.1.3
   ATP + CoA + H+ + fa4 -> PPi + AMP + fa4coa  (cytosol)

62. anteisopentadecanoyl-glycerol-3-phosphate O-acyltransferase (rxn10209), EC 2.3.1.15
   Glycerol-3-phosphate + fa4coa -> CoA + 1-anteisopentadecanoyl-sn-glycerol 3-phosphate  (cytosol)

63. anteisopentadecanoyl-1-acylglycerol-3-phosphate O-acyltransferase (rxn10218), EC 2.3.1.51
   fa4coa + 1-anteisopentadecanoyl-sn-glycerol 3-phosphate -> CoA + 1,2-dianteisopentadecanoyl-sn-glycerol 3-phosphate  (cytosol)

64. anteisopentadecanoyl-phosphatidate cytidylyltransferase (rxn10224), EC 2.7.7.41
   CTP + 1,2-dianteisopentadecanoyl-sn-glycerol 3-phosphate <-> PPi + CDP-1,2-dianteisopentadecanoylglycerol  (cytosol)

65. anteisopentadecanoyl-CDPdiacylglycerol-serine O-phosphatidyltransferase (rxn10230), EC 2.7.8.8
   L-Serine + CDP-1,2-dianteisopentadecanoylglycerol -> CMP + H+ + Dianteisopentadecanoylphosphatidylserine  (cytosol)

66. anteisopentadecanoyl-CDPdiacylglycerol:sn-glycerol-3-phosphate 3-phosphatidyltransferase (rxn10263), EC 2.7.8.5
   Glycerol-3-phosphate + CDP-1,2-dianteisopentadecanoylglycerol -> CMP + Dianteisopentadecanoylphosphatidylglycerophosphate  (cytosol)

67. anteisopentadecanoyl-Phosphatidylglycerophosphate phosphohydrolase (rxn10269), EC 3.1.3.27
   H2O + Dianteisopentadecanoylphosphatidylglycerophosphate -> Phosphate + H+ + Dianteisopentadecanoylphosphatidylglycerol  (cytosol)

68. fatty-acid--CoA ligase (anteiso-C15:0) (rxn10405), EC 6.2.1.3
   ATP + CoA + H+ + fa4 -> PPi + AMP + Anteiso-C15:0 CoA  (cytosol)

69. KAS6 (rxn05280), EC 2.3.1.41
   12 NADPH + 17 H+ + 6 Malonyl-CoA + Isobutyryl-CoA -> 5 H2O + 12 NADP + 7 CoA + 6 CO2 + fa6  (cytosol)

70. FACOAL160(ISO) (rxn05250), EC 6.2.1.3
   ATP + CoA + H+ + fa6 -> PPi + AMP + fa6coa  (cytosol)

71. isohexadecanoyl-glycerol-3-phosphate O-acyltransferase (rxn10210), EC 2.3.1.15
   Glycerol-3-phosphate + fa6coa -> CoA + 1-isohexadecanoyl-sn-glycerol 3-phosphate  (cytosol)

72. isohexadecanoyl-1-acylglycerol-3-phosphate O-acyltransferase (rxn10219), EC 2.3.1.51
   fa6coa + 1-isohexadecanoyl-sn-glycerol 3-phosphate -> CoA + 1,2-diisohexadecanoyl-sn-glycerol 3-phosphate  (cytosol)

73. isohexadecanoyl-phosphatidate cytidylyltransferase (rxn10225), EC 2.7.7.41
   CTP + 1,2-diisohexadecanoyl-sn-glycerol 3-phosphate <-> PPi + CDP-1,2-diisohexadecanoylglycerol  (cytosol)

74. isohexadecanoyl-CDPdiacylglycerol-serine O-phosphatidyltransferase (rxn10231), EC 2.7.8.8
   L-Serine + CDP-1,2-diisohexadecanoylglycerol -> CMP + H+ + Diisohexadecanoylphosphatidylserine  (cytosol)

75. isohexadecanoyl-CDPdiacylglycerol:sn-glycerol-3-phosphate 3-phosphatidyltransferase (rxn10264), EC 2.7.8.5
   Glycerol-3-phosphate + CDP-1,2-diisohexadecanoylglycerol -> CMP + Diisohexadecanoylphosphatidylglycerophosphate  (cytosol)

76. isohexadecanoyl-Phosphatidylglycerophosphate phosphohydrolase (rxn10270), EC 3.1.3.27
   H2O + Diisohexadecanoylphosphatidylglycerophosphate -> Phosphate + H+ + Diisohexadecanoylphosphatidylglycerol  (cytosol)

77. fatty-acid--CoA ligase (Iso-C16:0) (rxn10407), EC 6.2.1.3
   ATP + CoA + H+ + fa6 -> PPi + AMP + Iso-C16:0 CoA  (cytosol)

78. b-ketoacyl synthetase (Anteiso-C17:1) (rxn10026), EC 2.3.1.41
   11 NADPH + 16 H+ + 6 Malonyl-CoA + 2-Methylbutyryl-CoA <-> 5 H2O + 11 NADP + 7 CoA + 6 CO2 + Fatty acid (Anteiso-C17:1)  (cytosol)

79. fatty-acid--CoA ligase (anteiso-C17:1) (rxn10020), EC 6.2.1.3
   ATP + CoA + Fatty acid (Anteiso-C17:1) -> PPi + AMP + Anteiso-C17:1 CoA  (cytosol)

80. b-ketoacyl synthetase (n-C18:0) (rxn10029), EC 2.3.1.41
   16 NADPH + Acetyl-CoA + 23 H+ + 8 Malonyl-CoA -> 7 H2O + 16 NADP + 9 CoA + 8 CO2 + ocdca  (cytosol)

81. fatty-acid-CoA ligase (octadecanoate transport via vectoral Co-A coupling) (rxn08454), EC 6.2.1.3
   ATP + CoA + H+ + ocdca -> PPi + AMP + strcoa  (cytosol)

82. stearoyl-1-acylglycerol-3-phosphate O-acyltransferase (rxn10213), EC 2.3.1.51
   strcoa + 1-octadecanoyl-sn-glycerol 3-phosphate -> CoA + 1,2-dioctadecanoyl-sn-glycerol 3-phosphate  (cytosol)

83. CDP-diacylglycerol synthetase (n-C18:0) (rxn08311), EC 2.7.7.41
   CTP + 1,2-dioctadecanoyl-sn-glycerol 3-phosphate <-> PPi + CDP-1,2-dioctadecanoylglycerol  (cytosol)

84. Phosphatidylglycerol synthase (n-C18:0) (rxn09113), EC 2.7.8.5
   Glycerol-3-phosphate + CDP-1,2-dioctadecanoylglycerol <-> CMP + Phosphatidylglycerophosphate dioctadecanoyl  (cytosol)

85. phosphatidylglycerol phosphate phosphatase (n-C18:0) (rxn09106), EC 3.1.3.27
   H2O + Phosphatidylglycerophosphate dioctadecanoyl -> Phosphate + H+ + Phosphatidylglycerol dioctadecanoyl  (cytosol)

86. Phospholipase A1 (phosphatidylglycerol, n-C18:0) (periplasm) (rxn09142), EC 3.1.1.32
   H2O + Phosphatidylglycerol dioctadecanoyl -> H+ + ocdca + 2-Acyl-sn-glycero-3-phosphoglycerol octadecanoyl  (cytosol)

87. Phospholipase A2 (phosphatidylethanolamine, n-C18:0) (periplasm) (rxn09156), EC 3.1.1.4
   H2O + phosphatidylethanolamine dioctadecanoyl <-> 3 H+ + ocdca + L-2-Lysophosphatidylethanolamine  (cytosol)

88. Lysophospholipase L1 (2-acylglycerophosphoethanolamine, n-C18:0) (periplasm) (rxn08808), EC 3.1.1.5
   H2O + H+ + L-2-Lysophosphatidylethanolamine -> Glycerophosphoethanolamine + ocdca  (cytosol)

89. Lysophospholipase L1 (2-acylglycerophosphoethanolamine, n-C18:1) (periplasm) (rxn08809), EC 3.1.1.5
   H2O + L-2-Lysophosphatidylethanolamine -> H+ + Glycerophosphoethanolamine + octadecenoate  (cytosol)

90. fatty-acid-CoA ligase (octadecenoate transport via vectoral Co-A coupling) (rxn08455), EC 6.2.1.3
   ATP + CoA + H+ + octadecenoate -> PPi + AMP + Octadecenoyl-CoA  (cytosol)

91. Lysophospholipase L2 (2-acylglycerophosphoglycerol, n-C18:0) (rxn08850), EC 3.1.1.5
   H2O + 2-Acyl-sn-glycero-3-phosphoglycerol octadecanoyl -> H+ + ocdca + Glycerophosphoglycerol  (cytosol)

92. Glycerophosphodiester phosphodiesterase (Glycerophosphoglycerol) (rxn08669), EC 3.1.4.46
   H2O + Glycerophosphoglycerol -> Glycerol-3-phosphate + Glycerol  (cytosol)

93. glycerol-3-phosphate acyltransferase (C12:0) (rxn08546), EC 2.3.1.15
   Glycerol-3-phosphate + Dodecanoyl-ACP -> ACP + 1-dodecanoyl-sn-glycerol 3-phosphate  (cytosol)

94. 1-tetradec-7-enoyl-sn-glycerol 3-phosphate O-acyltransferase (n-C14:1) (rxn08085), EC 2.3.1.51
   Tetradecenoyl-ACP + 1-tetradec-7-enoyl-sn-glycerol 3-phosphate <-> ACP + 1,2-ditetradec-7-enoyl-sn-glycerol 3-phosphate  (cytosol)

95. 1-octadec-7-enoyl-sn-glycerol 3-phosphate O-acyltransferase (n-C18:1) (rxn08089), EC 2.3.1.51
   Octadecenoyl-ACP + 1-octadec-11-enoyl-sn-glycerol 3-phosphate <-> ACP + 1,2-dioctadec-11-enoyl-sn-glycerol 3-phosphate  (cytosol)

96. glycerol-3-phosphate acyltransferase (C14:1) (rxn08548), EC 2.3.1.15
   Glycerol-3-phosphate + Tetradecenoyl-ACP <-> ACP + 1-tetradec-7-enoyl-sn-glycerol 3-phosphate  (cytosol)

97. glycerol-3-phosphate acyltransferase (C18:1) (rxn08552), EC 2.3.1.15
   Glycerol-3-phosphate + Octadecenoyl-ACP <-> ACP + 1-octadec-11-enoyl-sn-glycerol 3-phosphate  (cytosol)

98. b-ketoacyl synthetase (Iso-C13:0) (rxn13666), EC 2.3.1.41
   6 NADPH + 9 H+ + 3 Malonyl-acyl-carrierprotein- + Iso-C7:0 ACP <-> 3 H2O + 6 NADP + 3 CO2 + 3 ACP + Iso-C13:0 ACP  (cytosol)

99. b-ketoacyl synthetase (Iso-C14:0) (rxn13667), EC 2.3.1.41
   8 NADPH + 12 H+ + 4 Malonyl-acyl-carrierprotein- + Iso-C6:0 ACP <-> 4 H2O + 8 NADP + 4 CO2 + 4 ACP + Iso-C14:0 ACP  (cytosol)

100. b-ketoacyl synthetase (Iso-C15:0) (rxn13668), EC 2.3.1.41
   8 NADPH + 12 H+ + 4 Malonyl-acyl-carrierprotein- + Iso-C7:0 ACP <-> 4 H2O + 8 NADP + 4 CO2 + 4 ACP + iso-C15:0 ACP  (cytosol)

101. b-ketoacyl synthetase (C15:0) (rxn13669), EC 2.3.1.41
   10 NADPH + 15 H+ + 5 Malonyl-acyl-carrierprotein- + Fatty Acid (n-C5:0 ACP) <-> 5 H2O + 10 NADP + 5 CO2 + 5 ACP + pentadecanoyl-ACP (n-C15:0ACP)  (cytosol)

102. b-ketoacyl synthetase (Iso-C16:0) (rxn13671), EC 2.3.1.41
   10 NADPH + 15 H+ + 5 Malonyl-acyl-carrierprotein- + Iso-C6:0 ACP <-> 5 H2O + 10 NADP + 5 CO2 + 5 ACP + Iso-C16:0 ACP  (cytosol)

103. b-ketoacyl synthetase (Iso-C17:0) (rxn13672), EC 2.3.1.41
   10 NADPH + 15 H+ + 5 Malonyl-acyl-carrierprotein- + Iso-C7:0 ACP <-> 5 H2O + 10 NADP + 5 CO2 + 5 ACP + Iso-C17:0 ACP  (cytosol)

104. b-ketoacyl synthetase (C17:0) (rxn13673), EC 2.3.1.41
   12 NADPH + 18 H+ + 6 Malonyl-acyl-carrierprotein- + Fatty Acid (n-C5:0 ACP) <-> 6 H2O + 12 NADP + 6 CO2 + 6 ACP + heptadecanoyl-ACP (n-C17:0ACP)  (cytosol)

105. Lysophospholipase L1 (2-acylglycerophosphotidate, n-C18:1) (periplasm) (rxn08802), EC 3.1.1.5
   H2O + 1-octadec-11-enoyl-sn-glycerol 3-phosphate -> H+ + Glycerol-3-phosphate + octadecenoate  (cytosol)

106. glycerol-3-phosphate acyltransferase (C14:0) (rxn08547), EC 2.3.1.15
   Glycerol-3-phosphate + Myristoyl-ACP -> ACP + 1-tetradecanoyl-sn-glycerol 3-phosphate  (cytosol)

107. 1-tetradecanoyl-sn-glycerol 3-phosphate O-acyltransferase (n-C14:0) (rxn08084), EC 2.3.1.51
   Myristoyl-ACP + 1-tetradecanoyl-sn-glycerol 3-phosphate -> ACP + 1,2-ditetradecanoyl-sn-glycerol 3-phosphate  (cytosol)

108. CDP-diacylglycerol synthetase (n-C14:0) (rxn08307), EC 2.7.7.41
   CTP + 1,2-ditetradecanoyl-sn-glycerol 3-phosphate <-> PPi + CDP-1,2-ditetradecanoylglycerol  (cytosol)

109. Phosphatidylglycerol synthase (n-C14:0) (rxn09109), EC 2.7.8.5
   Glycerol-3-phosphate + CDP-1,2-ditetradecanoylglycerol <-> CMP + Phosphatidylglycerophosphate ditetradecanoyl  (cytosol)

110. phosphatidylglycerol phosphate phosphatase (n-C14:0) (rxn09102), EC 3.1.3.27
   H2O + Phosphatidylglycerophosphate ditetradecanoyl -> Phosphate + H+ + Phosphatidylglycerol ditetradecanoyl  (cytosol)

111. Phospholipase A1 (phosphatidylglycerol, n-C14:0) (periplasm) (rxn09138), EC 3.1.1.32
   H2O + Phosphatidylglycerol ditetradecanoyl -> H+ + Myristic acid + 2-Acyl-sn-glycero-3-phosphoglycerol tetradecanoyl  (cytosol)

112. Lysophospholipase L2 (2-acylglycerophosphoglycerol, n-C14:0) (rxn08846), EC 3.1.1.5
   H2O + 2-Acyl-sn-glycero-3-phosphoglycerol tetradecanoyl -> H+ + Glycerophosphoglycerol + Myristic acid  (cytosol)

113. Phospholipase A2 (phosphatidylglycerol, n-C14:0) (periplasm) (rxn09159), EC 3.1.1.4
   H2O + Phosphatidylglycerol ditetradecanoyl -> H+ + Myristic acid + 1-Acyl-sn-glycero-3-phosphoglycerol tetradecanoyl  (cytosol)

114. Lysophospholipase L1 (2-acylglycerophosphoglycerol, n-C14:0) (periplasm) (rxn08811), EC 3.1.1.5
   H2O + 1-Acyl-sn-glycero-3-phosphoglycerol tetradecanoyl -> H+ + Glycerophosphoglycerol + Myristic acid  (cytosol)

115. Phosphatidylserine syntase (n-C14:0) (rxn09206), EC 2.7.8.8
   L-Serine + CDP-1,2-ditetradecanoylglycerol -> CMP + H+ + phosphatidylserine ditetradecanoyl  (cytosol)

116. Phosphatidylserine decarboxylase (n-C14:0) (rxn09198), EC 4.1.1.65
   2 H+ + phosphatidylserine ditetradecanoyl <-> CO2 + phosphatidylethanolamine ditetradecanoyl  (cytosol)

117. Phospholipase A1 (phosphatidylethanolamine, n-C14:0) (periplasm) (rxn09131), EC 3.1.1.32
   H2O + phosphatidylethanolamine ditetradecanoyl -> H+ + Myristic acid + 2-Acyl-sn-glycero-3-phosphoethanolamine tetradecanoyl  (cytosol)

118. Lysophospholipase L2 (2-acylglycerophosphoethanolamine, n-C14:0) (rxn08839), EC 3.1.1.5
   H2O + 2-Acyl-sn-glycero-3-phosphoethanolamine tetradecanoyl -> H+ + Glycerophosphoethanolamine + Myristic acid  (cytosol)

119. Phospholipase A2 (phosphatidylethanolamine, n-C14:0) (periplasm) (rxn09152), EC 3.1.1.4
   H2O + phosphatidylethanolamine ditetradecanoyl -> H+ + Myristic acid + 1-Acyl-sn-glycero-3-phosphoethanolamine tetradecanoyl  (cytosol)

120. Lysophospholipase L1 (2-acylglycerophosphoethanolamine, n-C14:0) (periplasm) (rxn08804), EC 3.1.1.5
   H2O + 1-Acyl-sn-glycero-3-phosphoethanolamine tetradecanoyl -> H+ + Glycerophosphoethanolamine + Myristic acid  (cytosol)

121. Phospholipase A1 (phosphatidate, n-C14:0) (periplasm) (rxn09124), EC 3.1.1.32
   H2O + 1,2-ditetradecanoyl-sn-glycerol 3-phosphate -> H+ + Myristic acid + 2-tetradecanoyl-sn-glycerol 3-phosphate  (cytosol)

122. Lysophospholipase L2 (2-acylglycerophosphotidate, n-C14:0) (rxn08818), EC 3.1.1.5
   H2O + 2-tetradecanoyl-sn-glycerol 3-phosphate -> H+ + Glycerol-3-phosphate + Myristic acid  (cytosol)

123. glycerol-3-phosphate acyltransferase (C16:0) (rxn08549), EC 2.3.1.15
   Glycerol-3-phosphate + Palmitoyl-ACP -> ACP + 1-hexadecanoyl-sn-glycerol 3-phosphate  (cytosol)

124. 1-hexadecanoyl-sn-glycerol 3-phosphate O-acyltransferase (n-C16:0) (rxn08086), EC 2.3.1.51
   Palmitoyl-ACP + 1-hexadecanoyl-sn-glycerol 3-phosphate -> ACP + 1,2-dihexadecanoyl-sn-glycerol 3-phosphate  (cytosol)

125. CDP-diacylglycerol synthetase (n-C16:0) (rxn08309), EC 2.7.7.41
   CTP + 1,2-dihexadecanoyl-sn-glycerol 3-phosphate <-> PPi + CDP-1,2-dihexadecanoylglycerol  (cytosol)

126. Phosphatidylglycerol synthase (n-C16:0) (rxn09111), EC 2.7.8.5
   Glycerol-3-phosphate + CDP-1,2-dihexadecanoylglycerol -> CMP + Phosphatidylglycerophosphate dihexadecanoyl  (cytosol)

127. phosphatidylglycerol phosphate phosphatase (n-C16:0) (rxn09104), EC 3.1.3.27
   H2O + Phosphatidylglycerophosphate dihexadecanoyl -> Phosphate + H+ + Phosphatidylglycerol dihexadecanoyl  (cytosol)

128. Phospholipase A1 (phosphatidylglycerol, n-C16:0) (periplasm) (rxn09140), EC 3.1.1.32
   H2O + Phosphatidylglycerol dihexadecanoyl -> H+ + Palmitate + 2-Acyl-sn-glycero-3-phosphoglycerol hexadecanoyl  (cytosol)

129. Lysophospholipase L2 (2-acylglycerophosphoglycerol, n-C16:0) (rxn08848), EC 3.1.1.5
   H2O + 2-Acyl-sn-glycero-3-phosphoglycerol hexadecanoyl -> H+ + Palmitate + Glycerophosphoglycerol  (cytosol)

130. Phospholipase A2 (phosphatidylglycerol, n-C16:0) (periplasm) (rxn09161), EC 3.1.1.4
   H2O + Phosphatidylglycerol dihexadecanoyl -> H+ + Palmitate + 1-Acyl-sn-glycero-3-phosphoglycerol hexadecanoyl  (cytosol)

131. Lysophospholipase L1 (2-acylglycerophosphoglycerol, n-C16:0) (periplasm) (rxn08813), EC 3.1.1.5
   H2O + 1-Acyl-sn-glycero-3-phosphoglycerol hexadecanoyl -> H+ + Palmitate + Glycerophosphoglycerol  (cytosol)

132. Phosphatidylserine syntase (n-C16:0) (rxn09208), EC 2.7.8.8
   L-Serine + CDP-1,2-dihexadecanoylglycerol -> CMP + H+ + phosphatidylserine dihexadecanoyl  (cytosol)

133. Phosphatidylserine decarboxylase (n-C16:0) (rxn09200), EC 4.1.1.65
   2 H+ + phosphatidylserine dihexadecanoyl <-> CO2 + phosphatidylethanolamine dihexadecanoyl  (cytosol)

134. Phospholipase A1 (phosphatidylethanolamine, n-C16:0) (periplasm) (rxn09133), EC 3.1.1.32
   H2O + phosphatidylethanolamine dihexadecanoyl -> H+ + Palmitate + 2-Acyl-sn-glycero-3-phosphoethanolamine (n-C16:0)  (cytosol)

135. Lysophospholipase L2 (2-acylglycerophosphoethanolamine, n-C16:0) (rxn08841), EC 3.1.1.5
   H2O + 2-Acyl-sn-glycero-3-phosphoethanolamine (n-C16:0) -> H+ + Palmitate + Glycerophosphoethanolamine  (cytosol)

136. Phospholipase A2 (phosphatidylethanolamine, n-C16:0) (periplasm) (rxn09154), EC 3.1.1.4
   H2O + phosphatidylethanolamine dihexadecanoyl -> H+ + Palmitate + 1-Acyl-sn-glycero-3-phosphoethanolamine hexadecanoyl  (cytosol)

137. Lysophospholipase L1 (2-acylglycerophosphoethanolamine, n-C16:0) (periplasm) (rxn08806), EC 3.1.1.5
   H2O + 1-Acyl-sn-glycero-3-phosphoethanolamine hexadecanoyl -> H+ + Palmitate + Glycerophosphoethanolamine  (cytosol)

138. Phospholipase A1 (phosphatidate, n-C16:0) (periplasm) (rxn09126), EC 3.1.1.32
   H2O + 1,2-dihexadecanoyl-sn-glycerol 3-phosphate -> H+ + Palmitate + 2-hexadecanoyl-sn-glycerol 3-phosphate  (cytosol)

139. Lysophospholipase L2 (2-acylglycerophosphotidate, n-C16:0) (rxn08820), EC 3.1.1.5
   H2O + 2-hexadecanoyl-sn-glycerol 3-phosphate -> H+ + Glycerol-3-phosphate + Palmitate  (cytosol)

140. glycerol-3-phosphate acyltransferase (C16:1) (rxn08550), EC 2.3.1.15
   Glycerol-3-phosphate + Hexadecenoyl-ACP -> ACP + 1-hexadec-9-enoyl-sn-glycerol 3-phosphate  (cytosol)

141. 1-hexadec-7-enoyl-sn-glycerol 3-phosphate O-acyltransferase (n-C16:1) (rxn08087), EC 2.3.1.51
   Hexadecenoyl-ACP + 1-hexadec-9-enoyl-sn-glycerol 3-phosphate -> ACP + 1,2-dihexadec-9-enoyl-sn-glycerol 3-phosphate  (cytosol)

142. CDP-diacylglycerol synthetase (n-C16:1) (rxn08310), EC 2.7.7.41
   CTP + 1,2-dihexadec-9-enoyl-sn-glycerol 3-phosphate <-> PPi + CDP-1,2-dihexadec-9-enoylglycerol  (cytosol)

143. Phosphatidylglycerol synthase (n-C16:1) (rxn09112), EC 2.7.8.5
   Glycerol-3-phosphate + CDP-1,2-dihexadec-9-enoylglycerol <-> CMP + Phosphatidylglycerophosphate dihexadec-9-enoyl  (cytosol)

144. phosphatidylglycerol phosphate phosphatase (n-C16:1) (rxn09105), EC 3.1.3.27
   H2O + Phosphatidylglycerophosphate dihexadec-9-enoyl -> Phosphate + H+ + Phosphatidylglycerol dihexadec-9-enoyl  (cytosol)

145. Phospholipase A1 (phosphatidylglycerol, n-C16:1) (periplasm) (rxn09141), EC 3.1.1.32
   H2O + Phosphatidylglycerol dihexadec-9-enoyl -> H+ + hexadecenoate + 2-Acyl-sn-glycero-3-phosphoglycerol hexadec-9-enoyl  (cytosol)

146. fatty-acid-CoA ligase (hexadecenoate transport via vectoral Co-A coupling) (rxn08453), EC 6.2.1.3
   ATP + CoA + H+ + hexadecenoate -> PPi + AMP + Hexadecenoyl-CoA  (cytosol)